One subsystem of Path2Models BMID000000142569, a genome-scale metabolic model of Streptococcus suis A7: 4 reactions and 3 genes.
The model assigns no subsystems; reactions are grouped by the KEGG pathway of their KEGG reaction, so a group may be only a fragment of its pathway. Arrows are two-way because the pipeline did not curate directions.

reaction | equation | compartment | EC | gene rule | PMID
3,4-dihydroxyphenylethyleneglycol:NAD+ oxidoreductase | 3,4-dihydroxyphenylethyleneglycol + NAD(+) ⇌ H(+) + NADH(2-) + 3,4-dihydroxymandelaldehyde | intracellular | 1.1.1.1 | SSUA7_0260 or SSUA7_0262 | -
L-tyrosine:2-oxoglutarate aminotransferase | 2-oxoglutarate + L-tyrosine zwitterion ⇌ 3-(4-hydroxyphenyl)pyruvate + L-glutamate | intracellular | 2.6.1.1, 2.6.1.5, 2.6.1.57, 2.6.1.9 | SSUA7_0761 | -
L-Tyrosine:oxygen oxidoreductase (deaminating) | H(+) + H2O + dioxygen + L-tyrosine zwitterion ⇌ H(+) + NH4(+) + 3-(4-hydroxyphenyl)pyruvate + hydrogen peroxide | intracellular | 1.4.3.2 | SSUA7_0761 | -
L-tyrosine:pyruvate aminotransferase | pyruvate + L-tyrosine zwitterion ⇌ 3-(4-hydroxyphenyl)pyruvate + L-alanine zwitterion | intracellular | 2.6.1.58 | SSUA7_0761 | -

Subsystem: Tyrosine metabolism